One subsystem of Dechloromonas_aromatica_RCB_SEED_model (elenagasl/regolith-fertilization-models), a genome-scale metabolic model of Dechloromonas aromatica RCB: 15 reactions and 16 genes.
The model file names no subsystems; reactions are grouped by the subsystem or pathway that their identifiers have in BiGG, VMH, KEGG or MetaCyc, so a group may be only a fragment of its pathway.

1. 5-Amino-2-oxopentanoate:2-oxoglutarate aminotransferase, EC 2.6.1.9
   2-Oxoglutarate + L-histidinol-phosphate ⇌ L-Glutamate + imidazole acetol-phosphate  (cytosol_0)
   Genes: fig|159087.6.peg.1234 and fig|159087.6.peg.3368

2. N-Formimino-L-glutamate formiminohydrolase, EC 3.5.3.8
   L-Glutamate + Formamide → H2O + N-Formimino-L-glutamate  (cytosol_0)
   Genes: fig|159087.6.peg.3646

3. 5-Formiminotetrahydrofolate:L-glutamate N-formiminotransferase, EC 2.1.2.5
   L-Glutamate + 5-Formiminotetrahydrofolate ⇌ Tetrahydrofolate + N-Formimino-L-glutamate  (cytosol_0)
   Genes: fig|159087.6.peg.23

4. 1 5 phospho D ribosyl ATP diphosphate phospho alpha D ribosyl transferase, EC 2.4.2.17
   ATP + PRPP → PPi + H+ + Phosphoribosyl-ATP  (cytosol_0)
   Genes: unknown gene and fig|159087.6.peg.2954

5. Phosphoribosyl-ATP pyrophosphohydrolase, EC 3.6.1.31
   H2O + Phosphoribosyl-ATP → PPi + 2 H+ + Phosphoribosyl-AMP  (cytosol_0)
   Genes: fig|159087.6.peg.3362 and fig|159087.6.peg.3363

6. 1-(5-phospho-D-ribosyl)-AMP 1,6-hydrolase, EC 3.5.4.19
   H2O + Phosphoribosyl-AMP ⇌ phosphoribosylformiminoaicar-phosphate  (cytosol_0)
   Genes: fig|159087.6.peg.3362 and fig|159087.6.peg.3363

7. N 5 Phospho D ribosylformimino 5 amino 1 5 phospho D ribosyl 4 imidazolecarboxamide ketol isomerase, EC 5.3.1.16
   H+ + phosphoribosylformiminoaicar-phosphate ⇌ phosphoribulosylformimino-AICAR-phosphate  (cytosol_0)
   Genes: fig|159087.6.peg.3365

8. Imidazole-glycerol-3-phosphate synthase, EC 2.4.2.-, 4.1.3.-, 4.3.2.10
   L-Glutamine + phosphoribulosylformimino-AICAR-phosphate → L-Glutamate + 2 H+ + D-erythro-imidazol-glycerol-phosphate + AICAR  (cytosol_0)
   Genes: fig|159087.6.peg.3364 and unknown gene

9. D-erythro-1-(Imidazol-4-yl)glycerol 3-phosphate hydro-lyase, EC 4.2.1.19
   D-erythro-imidazol-glycerol-phosphate → H2O + imidazole acetol-phosphate  (cytosol_0)
   Genes: fig|159087.6.peg.3367

10. L-Histidinol-phosphate phosphohydrolase, EC 3.1.3.15
   H2O + L-histidinol-phosphate → Phosphate + L-Histidinol  (cytosol_0)
   Genes: fig|159087.6.peg.3516

11. L-Histidinol:NAD+ oxidoreductase, EC 1.1.1.23
   NAD + L-Histidinol ⇌ NADH + H+ + L-Histidinal  (cytosol_0)
   Genes: fig|159087.6.peg.3372 or fig|159087.6.peg.3372

12. L-Histidinal:NAD+ oxidoreductase, EC 1.1.1.23
   H2O + NAD + L-Histidinal → NADH + 2 H+ + L-Histidine  (cytosol_0)
   Genes: fig|159087.6.peg.3372 or fig|159087.6.peg.3372

13. L histidine carboxy lyase histamine forming, EC 4.1.1.22, 4.1.1.28
   H+ + L-Histidine ⇌ CO2 + Histamine  (cytosol_0)
   Genes: fig|159087.6.peg.1744

14. 4-imidazolone-5-propanoate amidohydrolase, EC 3.5.2.7
   H2O + H+ + 4-Imidazolone-5-propanoate → N-Formimino-L-glutamate  (cytosol_0)
   Genes: fig|159087.6.peg.2462

15. Imidazole acetaldehyde:NAD+ oxidoreductase, EC 1.2.1.3
   H2O + NAD + Imidazole acetaldehyde → NADH + 2 H+ + 4-Imidazoleacetate  (cytosol_0)
   Genes: fig|159087.6.peg.1007 or fig|159087.6.peg.681

Genes: fig|159087.6.peg.1234, fig|159087.6.peg.3368, fig|159087.6.peg.2954, fig|159087.6.peg.3516, fig|159087.6.peg.3372, fig|159087.6.peg.3362, fig|159087.6.peg.3363, fig|159087.6.peg.3365, fig|159087.6.peg.2462, fig|159087.6.peg.3364, fig|159087.6.peg.1007, fig|159087.6.peg.681, fig|159087.6.peg.3646, fig|159087.6.peg.1744, fig|159087.6.peg.3367, fig|159087.6.peg.23

Subsystem: Histidine metabolism